One subsystem of L_paracasei (behzadk/ParaGEM), a genome-scale metabolic model of an organism or community that the file does not name: 8 reactions and 4 genes.
The model file names no subsystems; reactions are grouped by the subsystem or pathway that their identifiers have in BiGG, VMH, KEGG or MetaCyc, so a group may be only a fragment of its pathway.

reaction | equation | compartment | EC | gene rule | PMID
Lipoteichoic acid synthesis  n24   linked  glucose substituted | 2400 UDPglucose + 2400 CDPglycerol + Diglucosyl 1 2 diacylglycerol => 2400 CMP + 4800 H+ + 2400 UDP + Lipoteichoic acid n24 linked glucose substituted | cytosol | - | - | -
Lipoteichoic acid synthesis  n24   linked  N acetylglucosamine substituted | 2400 UDP-N-acetyl-D-glucosamine + 2400 CDPglycerol + Diglucosyl 1 2 diacylglycerol => 2400 CMP + 4800 H+ + 2400 UDP + Lipoteichoic acid n24 linked N acetyl D glucosamine | cytosol | - | - | -
Lipoteichoic acid synthesis  n24   unliked  D alanine substituted | 2400 D-Alanine + 2400 ATP + 2400 H2O + 2400 CDPglycerol + Diglucosyl 1 2 diacylglycerol => 2400 AMP + 2400 CMP + 4800 H+ + 2400 Diphosphate + Lipoteichoic acid n24 linked D alanine substituted | cytosol | - | ATCCSD5275_00148 and ATCCSD5275_00149 and ATCCSD5275_00150 and ATCCSD5275_00151 | -
Lipoteichoic acid synthesis  n24   linked  unsubstituted | 2400 CDPglycerol + Diglucosyl 1 2 diacylglycerol => 2400 CMP + 2400 H+ + Lipoteichoic acid n24 linked unsubstituted | cytosol | - | - | -
Peptidoglycan subunit synthesis | Undecaprenyl-diphospho-N-acetylmuramoyl-(N-acetylglucosamine)-L-ala-D-glu-meso-2,6-diaminopimeloyl-D-ala-D-ala => H+ + Undecaprenyl diphosphate + Peptidoglycan subunit of Bacillus subtilis | cytosol | - | - | -
Glycerol teichoic acid  n45   unlinked  unsubstituted | UDP-N-acetyl-D-glucosamine + UDP-N-acetyl-D-mannosamine + 45 CDPglycerol => 45 CMP + 46 H+ + UDP + UMP + Glycerol teichoic acid n45 unlinked unsubstituted | cytosol | - | - | -
Glycerol teichoic acid  n45   unlinked  D ala substituted | 45 D-Alanine + 45 ATP + 45 H2O + UDP-N-acetyl-D-glucosamine + UDP-N-acetyl-D-mannosamine + 45 CDPglycerol => 45 AMP + 45 CMP + 91 H+ + 45 Diphosphate + UDP + UMP + Glycerol teichoic acid n45 unlinked D ala substituted | cytosol | - | - | -
Glycerol teichoic acid  n45   unlinked  glucose substituted | H2O + UDP-N-acetyl-D-glucosamine + UDP-N-acetyl-D-mannosamine + 45 UDPglucose + 45 CDPglycerol => 45 CMP + 91 H+ + 46 UDP + UMP + Glycerol teichoic acid n45 unlinked glucose substituted | cytosol | - | - | -

Genes: ATCCSD5275_00148, ATCCSD5275_00149, ATCCSD5275_00150, ATCCSD5275_00151

Subsystem: Cell wall